One subsystem of AGORA2 Enterococcus faecium VAN 222, a genome-scale metabolic model of Enterococcus faecium VAN 222, version 2.01: 9 reactions and 9 genes.

- apoprotein + CoA → acyl carrier protein + H+ + adenosine 3,5-bismonophosphate(4-) in the cytosol. acyl-carrier protein synthase (EC 2.7.8.7), encoded by SKS_RS04115. MetaNetX MNXR81542.
- 2-Dehydropantoate + H+ + NADPH → NADP+ + (R)-Pantoate in the cytosol. 2-dehydropantoate 2-reductase (EC 1.1.1.169), encoded by 1157467.3.687.peg.
- ATP + (R)-Pantothenate → D-4-Phosphopantothenate + ADP + H+ in the cytosol. Pantothenate Kinase (EC 2.7.1.33), encoded by 1157467.3.52_7.peg. Rhea 16376; KEGG R03018; MetaNetX MNXR103050.
- D-4-Phosphopantothenate + ATP + L-cysteine → N-((R)-4-Phosphopantothenoyl)-L-cysteine + AMP + H+ + Diphosphate in the cytosol. Phosphopantothenate-Cysteine Ligase (EC 6.3.2.-, 6.3.2.5), encoded by SKS_RS07105 or SKS_RS07110. Rhea 25159; KEGG R04230; MetaNetX MNXR103120.
- N-((R)-4-Phosphopantothenoyl)-L-cysteine + H+ → CO2 + Pantetheine 4-phosphate in the cytosol. Phosphopantothenoylcysteine Decarboxylase (EC 4.1.1.36), encoded by 1157467.3.732.peg. Rhea 16796; KEGG R03269; MetaNetX MNXR103098.
- ATP + H+ + Pantetheine 4-phosphate → Dephospho-CoA + Diphosphate in the cytosol. Phosphopantetheine Adenylyltransferase (Ec 2.7.7.3), encoded by 1157467.3.1640_15.peg. MetaNetX MNXR4514.
- ATP + Dephospho-CoA → ADP + CoA + H+ in the cytosol. Dephospho Coenzyme A Kinase (EC 2.7.1.24), encoded by 1157467.3.1221_12.peg. Rhea 18248; KEGG R00130; MetaNetX MNXR97762.
- ATP + pantetheine ⇌ ADP + H+ + Pantetheine 4-phosphate in the cytosol. ATP:Pantothenate 4-Phosphotransferase (EC 2.7.1.33), encoded by 1157467.3.52_7.peg. MetaNetX MNXR5843.
- D-4-Phosphopantothenate + CTP + L-cysteine → N-((R)-4-Phosphopantothenoyl)-L-cysteine + CMP + H+ + Diphosphate in the cytosol. (R)-4-Phosphopantothenate:L-Cysteine Ligase Ec:6.3.2.5, encoded by 1157467.3.733.peg. MetaNetX MNXR4400.

Subsystem: CoA synthesis